Path2Models BMID000000142471: Folate biosynthesis
Organism: Methanoregula formicica (strain DSM 22288 / NBRC 105244 / SMSP)
8 reactions and 10 genes.
The model assigns no subsystems; reactions are grouped by the KEGG pathway of their KEGG reaction, so a group may be only a fragment of its pathway. Arrows are two-way because the pipeline did not curate directions.

1. GTP 8,9-lyase (cyclic pyranopterin monophosphate-forming) (MNXR61132_i), EC 4.1.99.18
   H2O + GTP <=> diphosphate(3-) + cyclic pyranopterin monophosphate hydrate  (intracellular)
   Genes: moaC [Metfor_1153] or moaA [Metfor_1817]
   KEGG R09394

2. R09395 (MNXR61133_i)
   cyclic pyranopterin monophosphate hydrate + 2 a sulfur acceptor <=> Molybdopterin  (intracellular)
   Genes: METFOR_RS04045 [Metfor_0807] or METFOR_RS04050 [Metfor_0808] or METFOR_RS12005 [Metfor_2459] or METFOR_RS12010 [Metfor_2460]
   KEGG R09395

3. 2-amino-4-hydroxy-6-hydroxymethyl-7,8-dihydropteridine-diphosphate:4-aminobenzoate 2-amino-4-hydroxydihydropteridine-6-methenyltransferase (MNXR55231_i), EC 2.5.1.15
   2-Amino-4-hydroxy-6-hydroxymethyl-7,8-dihydropteridine diphosphate + 4-aminobenzoate <=> diphosphate(3-) + 7,8-dihydropteroate  (intracellular)
   Genes: folP [Metfor_0528]
   KEGG R03067

4. 2-amino-4-hydroxy-6-hydroxymethyl-7,8-dihydropteridine:4-aminobenzoate 2-amino-4-hydroxydihydropteridine-6-methenyltransferase (MNXR1587_i), EC 2.5.1.15
   H2O + 7,8-dihydropteroate <=> 4-aminobenzoate + 2-amino-6-(hydroxymethyl)-7,8-dihydropteridin-4-ol  (intracellular)
   Genes: folP [Metfor_0528]
   KEGG R03066

5. 7-carboxy-7-carbaguanine:ammonia ligase (ADP-forming) (MNXR19155_i), EC 6.3.4.20
   H(+) + H2O + 7-cyano-7-deazaguanine + ADP + phosphate <=> NH4(+) + ATP + 7-carboxy-7-deazaguanine  (intracellular)
   Genes: queC [Metfor_2837]
   KEGG R09978

6. 6-carboxy-5,6,7,8-tetrahydropterin ammonia-lyase (MNXR61298_i), EC 4.3.99.3
   H(+) + 6-carboxy-5,6,7,8-tetrahydropterin <=> NH4(+) + 7-carboxy-7-deazaguanine  (intracellular)
   Genes: METFOR_RS13835 [Metfor_2836]
   KEGG R10002

7. 2-amino-4-hydroxy-6-(erythro-1,2,3-trihydroxypropyl) dihydropteridine triphosphate lyase (MNXR4511_i), EC 4.2.3.12
   H(+) + triphosphate(4-) + 6-pyruvoyl-5,6,7,8-tetrahydropterin <=> H(+) + 7,8-dihydroneopterin 3'-triphosphate(4-)  (intracellular)
   Genes: METFOR_RS13830 [Metfor_2835]
   KEGG R04286

8. 7,8-dihydroneopterin 3'-triphosphate acetaldehyde-lyase (6-carboxy-5,6,7,8-tetrahydropterin and triphosphate-forming) (MNXR19140_i), EC 4.1.2.50
   H(+) + H2O + 7,8-dihydroneopterin 3'-triphosphate(4-) <=> 2 H(+) + 6-carboxy-5,6,7,8-tetrahydropterin + triphosphate(4-) + acetaldehyde  (intracellular)
   Genes: METFOR_RS13830 [Metfor_2835]
   KEGG R09959

Genes: folP, METFOR_RS13830, moaC, moaA, METFOR_RS04045, METFOR_RS04050, METFOR_RS12005, METFOR_RS12010, METFOR_RS13835, queC